Lipopolysaccharide biosynthesis in Bifidobacterium bifidum S17
Subsystem of AGORA 1.03 Bifidobacterium bifidum S17, a genome-scale metabolic model of Bifidobacterium bifidum S17. It holds 30 reactions and 2 genes.

reaction | equation | compartment | EC | gene rule | PMID
GLCTR4r: Glucosyltransferase IV, reversible | phosphate + Sucrose <=> D-Fructose + D-Glucose 1-phosphate | cytosol | - | 883062.8.peg.190 | -
KDOS: 3-Deoxy-D-manno-octulosonate synthase | D-Arabinose + pyruvate => 3-Deoxy-D-manno-2-octulosonate | cytosol | - | - | -
KDOCT2: 3-deoxy-manno-octulosonate cytidylyltransferase | CTP + 3-Deoxy-D-manno-2-octulosonate => CMP-3-deoxy-D-manno-octulosonate + Diphosphate | cytosol | 2.7.7.38 | - | -
CDOSKT: 3-deoxy-D-manno-octulosonic acid transferase | CMP-3-deoxy-D-manno-octulosonate + KDO-lipid IV(A) <=> CMP + H+ + KDO(2)-lipid IV(A) | cytosol | - | - | -
EDTXS1: Endotoxin Synthesis (lauroyl transferase) | Dodecanoyl-ACP (n-C12:0ACP) + KDO(2)-lipid IV(A) => acyl carrier protein + KDO(2)-lipid IV(A) with laurate | cytosol | 2.3.1.241 | - | -
EDTXS2: Endotoxin Synthesis (myristoyl transferase) | KDO(2)-lipid IV(A) with laurate + Myristoyl-ACP (n-C14:0ACP) => acyl carrier protein + KDO(2)-lipid (A) | cytosol | 2.3.1.243 | - | -
HEPT1: heptosyltransferase I (LPS core synthesis) | ADP-L-glycero-D-manno-heptose + KDO(2)-lipid (A) => ADP + H+ + heptosyl-kdo2-lipidA | cytosol | 2.4 | - | -
HEPT2: heptosyltransferase II (LPS core synthesis) | ADP-L-glycero-D-manno-heptose + heptosyl-kdo2-lipidA => ADP + H+ + heptosyl-heptosyl-kdo2-lipidA | cytosol | 2 | - | -
HEPK1: LPS heptose kinase I (LPS core synthesis) | ATP + heptosyl-heptosyl-kdo2-lipidA => ADP + H+ + phospho-heptosyl-heptosyl-kdo2-lipidA | cytosol | - | - | -
HEPT3: heptosyltransferase III (LPS core synthesis) | ADP-L-glycero-D-manno-heptose + phospho-heptosyl-heptosyl-kdo2-lipidA => ADP + H+ + heptosyl-phospho-heptosyl-heptosyl-kdo2-lipidA | cytosol | - | - | -
HEPK2: LPS heptose kinase II (LPS core synthesis) | ATP + heptosyl-phospho-heptosyl-heptosyl-kdo2-lipidA => ADP + H+ + phospho-heptosyl-phospho-heptosyl-heptosyl-kdo2-lipidA | cytosol | - | - | -
MOAT3C: 3-deoxy-D-manno-octulosonic acid transferase III (LPS core biosynthesis) | CMP-3-deoxy-D-manno-octulosonate + phospho-heptosyl-phospho-heptosyl-heptosyl-kdo2-lipidA => CMP + H+ + kdo-phospho-heptosyl-phospho-heptosyl-heptosyl-kdo2-lipidA | cytosol | - | - | -
RHAT1: rhamnosyltransferase I (LPS core biosynthesis) | dTDP-L-rhamnose + kdo-phospho-heptosyl-phospho-heptosyl-heptosyl-kdo2-lipidA => dTDP + H+ + inner core oligosaccharide lipid A (E coli) | cytosol | - | - | -
GLCTR1: glucosyltransferase I (LPS core synthesis) | inner core oligosaccharide lipid A (E coli) + UDPglucose => glucosyl-inner core oligosaccharide lipid A + H+ + UDP | cytosol | - | - | -
GALT1: galactosyltransferase I (LPS core synthesis) | glucosyl-inner core oligosaccharide lipid A + UDPglucose => galactosyl-glucosyl-inner core oligosaccharide lipid A + H+ + UDP | cytosol | - | - | -
GLCTR2: glucosyltransferase II (LPS core synthesis) | galactosyl-glucosyl-inner core oligosaccharide lipid A + UDPglucose => glucosyl-galactosyl-glucosyl-inner core oligosaccharide lipid A + H+ + UDP | cytosol | - | - | -
GLCTR3: glucosyltransferase III (LPS core synthesis) | glucosyl-galactosyl-glucosyl-inner core oligosaccharide lipid A + UDPglucose => glucosyl-glucosyl-galactosyl-glucosyl-inner core oligosaccharide lipid A + H+ + UDP | cytosol | - | - | -
HEPT4: heptosyltransferase IV (LPS core synthesis) | ADP-L-glycero-D-manno-heptose + glucosyl-glucosyl-galactosyl-glucosyl-inner core oligosaccharide lipid A => ADP + core oligosaccharide lipid A + H+ | cytosol | 2.4.1.56 | - | -
MOAT: 3-deoxy-D-manno-octulosonic acid transferase | CMP-3-deoxy-D-manno-octulosonate + 2,3,23-Tetrakis(beta-hydroxymyristoyl)-D-glucosaminyl-1,6-beta-D-glucosamine 1,4-bisphosphate => CMP + H+ + KDO-lipid IV(A) | cytosol | 2.4.99.12 | - | -
S7PIr: sedoheptulose 7-phosphate isomerase (reversible) | Sedoheptulose 7-phosphate <=> D-Glycero-D-manno-heptose 7-phosphate | cytosol | - | - | -
GMHEPK: D-glycero-D-manno-heptose 7-phosphate kinase | ATP + D-Glycero-D-manno-heptose 7-phosphate => ADP + D-Glycero-D-manno-heptose 1,7-bisphosphate + H+ | cytosol | - | - | -
GMHEPPA: D-glycero-D-manno-heptose 1,7-bisphosphate phosphatase | D-Glycero-D-manno-heptose 1,7-bisphosphate + H2O => D-Glycero-D-manno-heptose 1-phosphate + phosphate | cytosol | - | - | -
GMHEPAT: D-glycero-D-manno-hepose 1-phosphate adenyltransferase | ATP + D-Glycero-D-manno-heptose 1-phosphate + H+ => ADP-D-glycero-D-manno-heptose + Diphosphate | cytosol | 2.7.7.70 | - | -
AGMHE: ADP-D-glycero-D-manno-heptose epimerase | ADP-D-glycero-D-manno-heptose => ADP-L-glycero-D-manno-heptose | cytosol | 5.1.3.20 | - | -
TDPDRRr: dTDP-4-dehydrorhamnose reductase, reversible | dTDP-4-dehydro-6-deoxy-L-mannose(2-) + H+ + NADPH <=> dTDP-L-rhamnose + NADP+ | cytosol | - | 883062.8.peg.58 | -
UHGADA: UDP-3-O-acetylglucosamine deacetylase | H2O + UDP-3-O-(3-hydroxytetradecanoyl)-N-acetylglucosamine => acetate + UDP-3-O-(3-hydroxytetradecanoyl)-D-glucosamine | cytosol | 3.5.1.108 | - | -
U23GAAT: UDP-3-O-(3-hydroxymyristoyl)glucosamine acyltransferase | (R)-3-Hydroxytetradecanoyl-[acyl-carrier protein] + UDP-3-O-(3-hydroxytetradecanoyl)-D-glucosamine => acyl carrier protein + H+ + UDP-2,3-bis(3-hydroxytetradecanoyl)glucosamine | cytosol | 2.3.1.191 | - | -
LPADSS: Lipid A disaccaride synthase | 2,3-Bis(3-hydroxytetradecanoyl)-beta-D-glucosaminyl 1-phosphate + UDP-2,3-bis(3-hydroxytetradecanoyl)glucosamine => H+ + Lipid A Disaccharide + UDP | cytosol | 2.4.1.182 | - | -
TDSK: Tetraacyldisaccharide 4kinase | ATP + Lipid A Disaccharide => ADP + H+ + 2,3,23-Tetrakis(beta-hydroxymyristoyl)-D-glucosaminyl-1,6-beta-D-glucosamine 1,4-bisphosphate | cytosol | 2.7.1.130 | - | -
USHD: UDP-sugar hydrolase | H2O + UDP-2,3-bis(3-hydroxytetradecanoyl)glucosamine => 2 H+ + 2,3-Bis(3-hydroxytetradecanoyl)-beta-D-glucosaminyl 1-phosphate + UMP | cytosol | 3.6.1.54 | - | -